D-galactose degradation I (Leloir pathway) in an organism or community that the file does not name
Subsystem of metaCycRxns (SysBioChalmers/RAVEN), a genome-scale metabolic model of an organism or community that the file does not name. It holds 5 reactions.

reaction | equation | compartment | EC | gene rule | PMID
D-galactose 1-epimerase | beta D-Galactose <=> alpha-D-Galactose | several | 5.1.3.3 | - | -
ATP:D-galactose 1-phosphotransferase | alpha-D-Galactose + ATP <=> ADP + D-Galactose 1-phosphate + H+ | several | 2.7.1.6 | - | -
UDPglucose:alpha-D-galactose-1-phosphate uridylyltransferase | UDP-glucose + D-Galactose 1-phosphate <=> UDP-D-galactopyranose + Glucose-1-phosphate | several | 2.7.7.12 | - | -
UDPglucose 4-epimerase | UDP-glucose <=> UDP-D-galactopyranose | several | 5.1.3.2 | - | -
alpha-D-Glucose 1-phosphate 1,6-phosphomutase | Glucose-1-phosphate <=> D-glucose-6-phosphate | several | 5.4.2.2 | - | -